# De Novo Triacylglycerol Biosynthesis TG(14:1(9Z)/15:0/20:1(11Z)) (SMP0064376, PW065386)

Organism: Mus musculus
Category: Metabolite Pathway / Metabolic
Propagated by homology from SMP0020663

## Reactions and transport
1. NADH + Dihydroxyacetone phosphate + Hydrogen Ion => NAD + Glycerol 3-phosphate; enzyme: Glycerol-3-phosphate dehydrogenase [NAD(+)], cytoplasmic (Gpd1)
2. Myristoleoyl-CoA + Glycerol 3-phosphate => Coenzyme A + LPA(14:1(9Z)/0:0); enzyme: Glycerol-3-phosphate acyltransferase 1, mitochondrial (Gpam)
3. Transport: LPA(14:1(9Z)/0:0) [Mitochondrial Outer Membrane] => LPA(14:1(9Z)/0:0) [Endoplasmic Reticulum Membrane]
4. Pentadecanoyl-CoA + LPA(14:1(9Z)/0:0) => Coenzyme A + PA(14:1(9Z)/15:0); enzyme: 1-acyl-sn-glycerol-3-phosphate acyltransferase beta (Agpat2)
5. Water + PA(14:1(9Z)/15:0) => DG(14:1(9Z)/15:0/0:0) + Phosphate; enzyme: Phosphatidate phosphatase LPIN1 (Lpin1)
6. Gondoyl-CoA + DG(14:1(9Z)/15:0/0:0) => Coenzyme A + TG(14:1(9Z)/15:0/20:1(11Z)); enzyme: Diacylglycerol O-acyltransferase 1 (Dgat1)

## Linked pathways
Glycolysis via Dihydroxyacetone phosphate

## Proteins
Diacylglycerol O-acyltransferase 1 (Dgat1, Q9Z2A7); Glycerol-3-phosphate acyltransferase 1, mitochondrial (Gpam, Q61586); Phosphatidate phosphatase LPIN1 (Lpin1, Q91ZP3); 1-acyl-sn-glycerol-3-phosphate acyltransferase beta (Agpat2, Q8K3K7); Glycerol-3-phosphate dehydrogenase [NAD(+)], cytoplasmic (Gpd1, P13707)

## Metabolites
Coenzyme A; DG(14:1(9Z)/15:0/0:0); Dihydroxyacetone phosphate; Glycerol 3-phosphate; Gondoyl-CoA; Hydrogen Ion; LPA(14:1(9Z)/0:0); Myristoleoyl-CoA; NAD; NADH; PA(14:1(9Z)/15:0); Pentadecanoyl-CoA; Phosphate; TG(14:1(9Z)/15:0/20:1(11Z)); Water

## Summary
A triglyceride (TG, triacylglycerol, TAG, or triacylglyceride) is an ester derived from glycerol and three fatty acids. Triglycerides are the main constituents of body fat in humans and other animals, as well as vegetable fat. They are also present in the blood to enable the bidirectional transference of adipose fat and blood glucose from the liver, and are a major component of human skin oils (Wikipedia). De novo biosynthesis of triglycerides is also known as the phosphatidic acid pathway, and it is mainly associated with the liver and adipose tissue. All membrane-localized enzymes are coloured dark green in the image. First, dihydroxyacetone phosphate (or glycerone phosphate) from glycolysis is used by the cytosolic enzyme glycerol-3-phosphate dehydrogenase [NAD(+)] to synthesize sn-glycerol 3-phosphate. Second, the mitochondrial outer membrane enzyme glycerol-3-phosphate acyltransferase esterifies an acyl-group to the sn-1 position of sn-glycerol 3-phosphate to form 1-acyl-sn-glycerol 3-phosphate (lysophosphatidic acid or LPA). The next three steps are localized to the endoplasmic reticulum membrane. The enzyme 1-acyl-sn-glycerol-3-phosphate acyltransferase converts LPA into phosphatidic acid (1,2-diacyl-sn-glycerol 3-phosphate) by esterifying an acyl-group to the sn-2 position of the glycerol backbone. Next, magnesium-dependent phosphatidate phosphatase catalyzes the conversion of phosphatidic acid into diacylglycerol. Last, the enzyme diacylglycerol O-acyltransferase synthesizes triacylglycerol from diacylglycerol and a fatty acyl-CoA.

## References
PMID 8944226, PMID 3027100, PMID 3755721, PMID 3015943, PMID 11792863, PMID 11138012, PMID 16141072